A KEGG organism pathway
Organism: Plantactinospora sp. KBS50 (Prokaryotes > Bacteria > Actinomycetota > Plantactinospora)
The steps and any description are KEGG's general ones. This genome's genes are matched to them by orthology.

[Genes]
secD (CIK06_11360): protein translocase subunit SecD [K03072]
secF (CIK06_11365): protein translocase subunit SecF [K03074]
CIK06_03990: preprotein translocase subunit SecE [K03073]
CIK06_19720: preprotein translocase subunit SecG [K03075]
CIK06_04175: preprotein translocase subunit SecY [K03076]
yajC (CIK06_11355): preprotein translocase subunit YajC [K03210]
CIK06_28970: hypothetical protein [K03217]
CIK06_05315: preprotein translocase subunit SecA [K03070; EC 7.4.2.8]
secA2 (CIK06_13720): accessory Sec system translocase SecA2 [K03070; EC 7.4.2.8]
CIK06_07090: signal recognition particle-docking protein FtsY [K03110]
CIK06_07130: signal recognition particle protein [K03106; EC 3.6.5.4]
CIK06_14070: Sec-independent protein translocase TatA [K03116]
tatC (CIK06_14075): twin-arginine translocase subunit TatC [K03118]

Name of this pathway: Bacterial secretion system - Plantactinospora sp. KBS50
KEGG pathway plk03070
Class: Environmental Information Processing > Membrane transport
